One subsystem of KBase model GCF_000354175.2, a genome-scale metabolic model of Vibrio alginolyticus NBRC 15630 = ATCC 17749: 60 reactions and 50 genes.
The model file names no subsystems; reactions are grouped by the subsystem or pathway that their identifiers have in BiGG, VMH, KEGG or MetaCyc, so a group may be only a fragment of its pathway.

reaction | equation | compartment | EC | gene rule | PMID
ATP:AMP phosphotransferase | ATP + AMP + H+ <=> 2 ADP | cytosol | 2.7.4.3 | N646_RS14800 and N646_RS03455 | -
1-(5-Phospho-D-ribosyl)-5-amino-4-imidazolecarboxylate carboxy-lyase | H+ + 5'-Phosphoribosyl-4-carboxy-5-aminoimidazole => CO2 + AIR | cytosol | 4.1.1.21 | (N646_RS10640 and N646_RS10645) or N646_RS10645 or N646_RS10640 | -
2-(Formamido)-N1-(5-phosphoribosyl)acetamidine cyclo-ligase (ADP-forming) | ATP + 5'-Phosphoribosylformylglycinamidine <=> ADP + Phosphate + H+ + AIR | cytosol | 6.3.3.1 | N646_RS06665 | -
2'-Deoxyguanosine 5'-monophosphate phosphohydrolase | H2O + dGMP => Phosphate + Deoxyguanosine | cytosol | 3.1.3.5 | N646_RS01200 and N646_RS20955 and N646_RS14440 | -
dGTP triphosphohydrolase | H2O + dGTP <=> Deoxyguanosine + Triphosphate | cytosol | 3.1.5.1 | N646_RS15295 | -
Deoxyguanosine:orthophosphate ribosyltransferase | Phosphate + Deoxyguanosine <=> Guanine + deoxyribose-1-phosphate | cytosol | 2.4.2.1, 2.4.2.4 | (N646_RS07340 and N646_RS15875) or N646_RS11200 | -
guanosine:phosphate alpha-D-ribosyltransferase | Phosphate + Guanosine <=> Guanine + Ribose 1-phosphate | cytosol | 2.4.2.1, 2.4.2.15 | (N646_RS07340 and N646_RS15875) or N646_RS11200 | -
GMP:diphosphate 5-phospho-alpha-D-ribosyltransferase | PRPP + Guanine => PPi + H+ + GMP | cytosol | 2.4.2.22, 2.4.2.7, 2.4.2.8 | N646_RS07750 or N646_RS14050 | -
inosine-5'-phosphate:NADP+ oxidoreductase (aminating) | NADPH + 2 H+ + GMP => NADP + NH3 + IMP | cytosol | 1.6.6.8, 1.7.1.7 | N646_RS19560 | -
IMP:L-aspartate ligase (GDP-forming) | GTP + L-Aspartate + IMP => Phosphate + GDP + 2 H+ + Adenylosuccinate | cytosol | 6.3.4.4 | N646_RS18775 and N646_RS09370 | -
N6-(1,2-dicarboxyethyl)AMP AMP-lyase (fumarate-forming) | Adenylosuccinate <=> AMP + Fumarate | cytosol | 4.3.2.2 | N646_RS00865 | -
1-(5'-Phosphoribosyl)-5-amino-4-(N-succinocarboxamide)-imidazole AMP-lyase | SAICAR <=> H+ + Fumarate + AICAR | cytosol | 4.3.2.2 | N646_RS00865 | -
10-Formyltetrahydrofolate:5'-phosphoribosyl-5-amino-4-imidazolecarboxamide formyltransferase | 10-Formyltetrahydrofolate + AICAR <=> Tetrahydrofolate + FAICAR | cytosol | 2.1.2.3 | N646_RS09845 | -
10-Formyltetrahydrofolate:5'-phosphoribosylglycinamide formyltransferase | 10-Formyltetrahydrofolate + GAR <=> H+ + Tetrahydrofolate + N-Formyl-GAR | cytosol | 2.1.2.2 | N646_RS06670 | -
5'-Phosphoribosylformylglycinamide:L-glutamine amido-ligase (ADP-forming) | H2O + ATP + L-Glutamine + N-Formyl-GAR => ADP + Phosphate + L-Glutamate + H+ + 5'-Phosphoribosylformylglycinamidine | cytosol | 6.3.5.3 | N646_RS14010 | -
IMP 1,2-hydrolase (decyclizing) | H2O + IMP <=> FAICAR | cytosol | 2.1.2.3, 3.5.4.10 | N646_RS09845 | -
Inosine 5'-monophosphate phosphohydrolase | H2O + IMP => Phosphate + Inosine | cytosol | 3.1.3.5, 3.1.3.99 | N646_RS01200 and N646_RS20955 and N646_RS14440 | -
inosine:phosphate alpha-D-ribosyltransferase | Phosphate + Inosine <=> HYXN + Ribose 1-phosphate | cytosol | 2.4.2.1, 2.4.2.15 | (N646_RS07340 and N646_RS15875) or N646_RS11200 | -
IMP:diphosphate phospho-D-ribosyltransferase | PRPP + HYXN => PPi + H+ + IMP | cytosol | 2.4.2.8 | N646_RS07750 | -
IMP:NAD+ oxidoreductase | H2O + NAD + IMP <=> NADH + H+ + XMP | cytosol | 1.1.1.205 | N646_RS13790 | -
Xanthosine 5'-phosphate phosphohydrolase | H2O + XMP => Phosphate + Xanthosine | cytosol | 3.1.3.5 | N646_RS01200 and N646_RS20955 and N646_RS14440 | -
Xanthosine:orthophosphate ribosyltransferase | Phosphate + Xanthosine <=> XAN + Ribose 1-phosphate | cytosol | 2.4.2.-, 2.4.2.1 | (N646_RS07340 and N646_RS15875) or N646_RS11200 | -
XMP:pyrophosphate phosphoribosyltransferase | PRPP + XAN => PPi + H+ + XMP | cytosol | 2.4.2.22, 2.4.2.8 | N646_RS07750 or N646_RS14050 | -
Xanthosine-5'-phosphate:L-glutamine amido-ligase (AMP-forming) | H2O + ATP + L-Glutamine + XMP => PPi + AMP + L-Glutamate + 3 H+ + GMP | cytosol | 6.3.5.2 | - | -
Guanosine 5'-monophosphate phosphohydrolase | H2O + GMP => Phosphate + Guanosine | cytosol | 3.1.3.5 | N646_RS14440 and N646_RS20955 and N646_RS01200 | -
ATP:guanosine 5'-phosphotransferase | ATP + Guanosine <=> ADP + H+ + GMP | cytosol | 2.7.1.73 | N646_RS00885 and N646_RS20875 | -
ATP:GMP phosphotransferase | ATP + H+ + GMP <=> ADP + GDP | cytosol | 2.7.4.8 | N646_RS11695 | -
Adenosine:phosphate alpha-D-ribosyltransferase | Phosphate + Adenosine <=> Adenine + Ribose 1-phosphate | cytosol | 2.4.2.1 | (N646_RS07340 and N646_RS15875) or N646_RS11200 | -
AMP:diphosphate phospho-D-ribosyltransferase | PRPP + Adenine => PPi + AMP + H+ | cytosol | 2.4.2.7, 2.4.2.8 | N646_RS06145 | -
Deoxyadenosine:orthophosphate ribosyltransferase | Phosphate + Deoxyadenosine <=> Adenine + deoxyribose-1-phosphate | cytosol | 2.4.2.1 | (N646_RS07340 and N646_RS15875) or N646_RS11200 | -
Deoxyinosine:orthophosphate ribosyltransferase | Phosphate + Deoxyinosine <=> HYXN + deoxyribose-1-phosphate | cytosol | 2.4.2.1, 2.4.2.4 | (N646_RS07340 and N646_RS15875) or N646_RS11200 | -
ATP:inosine 5'-phosphotransferase | ATP + Inosine <=> ADP + H+ + IMP | cytosol | 2.7.1.73 | N646_RS00885 and N646_RS20875 | -
2'-Deoxyguanosine 5'-triphosphate:oxydized-thioredoxin 2'-oxidoreductase | GTP + trdrd => H2O + dGTP + trdox | cytosol | 1.17.4.2 | N646_RS21335 | -
ATP:dGDP phosphotransferase | ATP + dGDP <=> ADP + dGTP | cytosol | 2.7.4.6 | N646_RS13735 | -
rxn04457 | 5-Hydroxy-2-oxo-4-ureido-2,5-dihydro-1H-imidazole-5-carboxylate => CO2 + (R)-Allantoin | cytosol | - | - | -
5-phosphoribosylamine:diphosphate phospho-alpha-D-ribosyltransferase (glutamate-amidating) | H2O + L-Glutamine + PRPP => PPi + L-Glutamate + H+ + 5-Phosphoribosylamine | cytosol | 2.4.2.14 | N646_RS06170 | -
5-Phospho-D-ribosylamine:glycine ligase (ADP-forming) | ATP + Glycine + 5-Phosphoribosylamine => ADP + Phosphate + H+ + GAR | cytosol | 6.3.4.13 | N646_RS09850 | -
ATP:GDP phosphotransferase | ATP + GDP <=> ADP + GTP | cytosol | 2.7.4.6 | N646_RS13735 | -
Adenosine 5'-monophosphate phosphohydrolase | H2O + AMP => Phosphate + Adenosine | cytosol | 3.1.3.5 | N646_RS14440 and N646_RS20955 and N646_RS01200 | -
Adenosine aminohydrolase | H2O + H+ + Adenosine => NH3 + Inosine | cytosol | 3.5.4.4 | N646_RS11470 and N646_RS19015 | -
P1,P4-bis(5'-adenosyl)-tetraphosphate nucleotidebisphosphohydrolase | H2O + AppppA => 2 ADP | cytosol | 3.6.1.41 | N646_RS12540 | -
ATP:(d)GMP phosphotransferase | ATP + H+ + dGMP <=> ADP + dGDP | cytosol | 2.7.4.12, 2.7.4.8 | N646_RS11695 | -
1-(5-Phosphoribosyl)-5-amino-4-carboxyimidazole:L-aspartate ligase (ADP-forming) | ATP + L-Aspartate + 5'-Phosphoribosyl-4-carboxy-5-aminoimidazole => ADP + Phosphate + H+ + SAICAR | cytosol | 6.3.2.6 | N646_RS01440 | -
ATP:IDP phosphotransferase | ATP + IDP <=> ADP + ITP | cytosol | 2.7.4.6 | N646_RS13735 | -
ADPribose ribophosphohydrolase | H2O + ADPribose => AMP + 2 H+ + ribose-5-phosphate | cytosol | 3.6.1.-, 3.6.1.13, 3.6.1.21 | N646_RS12840 and N646_RS18130 and N646_RS21645 | -
2'-Deoxyadenosine 5'-diphosphate:oxidized-thioredoxin 2'-oxidoreductase | ADP + trdrd => H2O + dADP + trdox | cytosol | 1.17.4.1 | N646_RS04825 or N646_RS04820 | -
ATP:dAMP phosphotransferase | ATP + H+ + dAMP <=> ADP + dADP | cytosol | 2.7.4.11, 2.7.4.3 | N646_RS14800 and N646_RS03455 | -
ATP:dADP phosphotransferase | ATP + dADP <=> ADP + dATP | cytosol | 2.7.4.6 | N646_RS13735 | -
ATP:sulfate adenylyltransferase | ATP + Sulfate <=> PPi + APS | cytosol | 2.7.7.4 | N646_RS12345 or N646_RS12350 | -
ATP:adenylylsulfate 3'-phosphotransferase | ATP + APS <=> ADP + 3-phosphoadenylylsulfate + H+ | cytosol | 2.7.1.25 | N646_RS12360 | -
ATP:GTP 3'-diphosphotransferase | ATP + GTP <=> AMP + 2 H+ + Guanosine 5'-triphosphate,3'-diphosphate | cytosol | 2.7.6.5 | N646_RS08035 or N646_RS11685 | -
Guanosine 3'-diphosphate 5'-triphosphate 5'-phosphohydrolase | H2O + Guanosine 5'-triphosphate,3'-diphosphate => Phosphate + H+ + Guanosine 3',5'-bis(diphosphate) | cytosol | 3.6.1.11, 3.6.1.40 | N646_RS10445 | -
guanosine-3',5'-bis(diphosphate) 3'-diphosphohydrolase | H2O + Guanosine 3',5'-bis(diphosphate) => PPi + GDP | cytosol | 3.1.7.2 | N646_RS11685 | -
ATP diphosphate-lyase (cyclizing; 3',5'-cyclic-AMP-forming) | ATP => PPi + H+ + cAMP | cytosol | 4.6.1.1 | (N646_RS10350 and N646_RS19585 and N646_RS21565 and N646_RS12810) or (N646_RS10350 and N646_RS19585 and N646_RS21565 and N646_RS12810) | -
2',3'-Cyclic AMP 3'-nucleotidohydrolase | H2O + 2',3'-Cyclic AMP => H+ + 3'-AMP | cytosol | 3.1.4.16 | N646_RS12335 | -
2',3'-Cyclic GMP 3'-nucleotidohydrolase | H2O + 2',3'-Cyclic GMP => H+ + Gp | cytosol | 3.1.4.16 | N646_RS12335 | -
2'-Deoxyadenosine 5'-monophosphate phosphohydrolase | H2O + dAMP => Phosphate + Deoxyadenosine | cytosol | 3.1.3.5 | N646_RS14440 and N646_RS20955 and N646_RS01200 | -
Deoxyadenosine aminohydrolase | H2O + H+ + Deoxyadenosine => NH3 + Deoxyinosine | cytosol | 3.5.4.4 | N646_RS11470 and N646_RS19015 | -
2'-Deoxyguanosine 5'-diphosphate:oxidized-thioredoxin 2'-oxidoreductase | GDP + trdrd => H2O + dGDP + trdox | cytosol | 1.17.4.1 | N646_RS04825 or N646_RS04820 | -
2'-Deoxyadenosine 5'-triphosphate:oxydized-thioredoxin 2'-oxidoreductase | ATP + trdrd => H2O + dATP + trdox | cytosol | 1.17.4.2 | N646_RS21335 | -

Subsystem: Purine metabolism